Transport in an organism or community that the file does not name
Subsystem of SRR9222181.asm1 (Gibbons-Lab/2021_microbiome_course_data), a genome-scale metabolic model of an organism or community that the file does not name. It holds 155 reactions and 96 genes.
The model file names no subsystems; reactions are grouped by the subsystem or pathway that their identifiers have in BiGG, VMH, KEGG or MetaCyc, so a group may be only a fragment of its pathway.

1. 2 Phosphoglycolate transport inout via proton symport (2PGLYCt6)
   2-Phosphoglycolate [extracellular space] + H+ [extracellular space] <-> 2-Phosphoglycolate [cytosol] + H+ [cytosol]

2. 3GMP transport via diffusion (extracellular to cytoplasm) (3GMPtex_1)
   Guanosine 3 phosphate [extracellular space] <-> Guanosine 3 phosphate [cytosol]

3. MNXR68734 (4HBAt)
   4-Hydroxy-benzyl alcohol [extracellular space] <-> 4-Hydroxy-benzyl alcohol [cytosol]

4. 6 Phospho D gluconate transport inout via proton symport (6PGCt6)
   6-Phospho-D-gluconate [extracellular space] + H+ [extracellular space] <-> 6-Phospho-D-gluconate [cytosol] + H+ [cytosol]

5. Acetoacetate transport (transport mechanism unknown - evidence from biolog data) (ACAC_Et)
   Acetoacetate [extracellular space] <-> Acetoacetate [cytosol]

6. N-Acetyl-D-glucosamine transport via PEP:Pyr PTS (ACGApts)
   N-Acetyl-D-glucosamine [extracellular space] + Phosphoenolpyruvate [cytosol] -> N-Acetyl-D-glucosamine 6-phosphate [cytosol] + Pyruvate [cytosol]
   Genes: k141_7_62

7. Galactose transport via PTS (GALpts)
   D-Galactose [extracellular space] + Phosphoenolpyruvate [cytosol] <-> D-Galactose 6-phosphate [cytosol] + Pyruvate [cytosol]
   Genes: k141_7_62

8. L-alanine transport via ABC system (ALAabc)
   L-Alanine [extracellular space] + ATP [cytosol] + H2O [cytosol] -> ADP [cytosol] + L-Alanine [cytosol] + H+ [cytosol] + Phosphate [cytosol]
   Genes: k141_257_9 or k141_483_143 or k141_483_144 or k141_639_12 or (k141_483_147 and k141_493_97)

9. ARBT6Pt
   Arbutin 6-phosphate [extracellular space] <-> Arbutin 6-phosphate [cytosol]

10. Arbutin transport via PEPPyr PTS (ARBTpts)
   Arbutin [extracellular space] + Phosphoenolpyruvate [cytosol] -> Arbutin 6-phosphate [cytosol] + Pyruvate [cytosol]
   Genes: k141_7_62

11. L-arabinose transport via proton symport (ARBt2r)
   L-Arabinose [extracellular space] + H+ [extracellular space] -> L-Arabinose [cytosol] + H+ [cytosol]
   Genes: k141_778_12

12. L-ascorbate transport via PEP:Pyr PTS (ASCBpts)
   L-Ascorbate [extracellular space] + Phosphoenolpyruvate [cytosol] -> L-ascorbate-6-phosphate [cytosol] + Pyruvate [cytosol]
   Genes: k141_7_62

13. L asparagine reversible transport via proton symport (ASNt2r)
   L-Asparagine [extracellular space] + H+ [extracellular space] -> L-Asparagine [cytosol] + H+ [cytosol]
   Genes: k141_453_75

14. L-aspartate transport via ABC system (ASPabc), EC 3.6.3.21
   L-Aspartate [extracellular space] + ATP [cytosol] + H2O [cytosol] -> ADP [cytosol] + L-Aspartate [cytosol] + H+ [cytosol] + Phosphate [cytosol]
   Genes: k141_257_9 or k141_483_143 or k141_483_144 or k141_493_92 or k141_639_12 or (k141_278_23 and k141_483_143)

15. L aspartate reversible transport via proton symport (ASPt2r)
   L-Aspartate [extracellular space] + H+ [extracellular space] -> L-Aspartate [cytosol] + H+ [cytosol]
   Genes: k141_104_23 or k141_251_5 or k141_453_75 or k141_779_30

16. Biotin ABC transporter (BTNt)
   ATP [cytosol] + Biotin [extracellular space] + H2O [cytosol] -> ADP [cytosol] + Biotin [cytosol] + H+ [cytosol] + Phosphate [cytosol]
   Genes: k141_189_7 and k141_639_12

17. Cytochrome c peroxidase (CCPpp)
   2 Ferrocytochrome c C42H53FeN8O6S2 [cytosol] + Hydrogen peroxide [periplasm] -> 2 Ferricytochrome c C42H52FeN8O6S2 [cytosol] + 2 H2O [periplasm]
   Genes: k141_639_3

18. Cadmium transport out via ABC system (CD2abc1), EC 3.6.3.3, 3.6.3.46
   ATP [cytosol] + Cadmium [cytosol] + H2O [cytosol] -> ADP [cytosol] + Cadmium [extracellular space] + H+ [cytosol] + Phosphate [cytosol]
   Genes: k141_587_9 or k141_79_8

19. Cellobiose transport (transport mechanism unknown - evidence from biolog data) (CELLB_Et)
   Cellobiose [extracellular space] <-> Cellobiose [cytosol]

20. Choline sulfate transport in via ABC system (CHOLSabc_1)
   ATP [cytosol] + Choline sulfate [extracellular space] + H2O [cytosol] -> ADP [cytosol] + Choline sulfate [cytosol] + H+ [cytosol] + Phosphate [cytosol]
   Genes: k141_639_4 or k141_643_70

21. Cobalt transport via ABC system (COabc)
   ATP [cytosol] + Co2+ [extracellular space] + H2O [cytosol] -> ADP [cytosol] + Co2+ [cytosol] + H+ [cytosol] + Phosphate [cytosol]
   Genes: k141_257_16 or k141_639_12 or (k141_257_21 and k141_493_73)

22. L-carnitine transport via ABC system (CRNabc)
   ATP [cytosol] + L-Carnitine [extracellular space] + H2O [cytosol] -> ADP [cytosol] + L-Carnitine [cytosol] + H+ [cytosol] + Phosphate [cytosol]
   Genes: k141_639_4 or k141_643_28 or k141_643_70

23. Cytosine transport in via proton symport (CSNt2)
   Cytosine [extracellular space] + H+ [extracellular space] -> Cytosine [cytosol] + H+ [cytosol]

24. L-cysteine transport via ABC system (CYSabc), EC 3.6.3.21
   ATP [cytosol] + L-Cysteine [extracellular space] + H2O [cytosol] -> ADP [cytosol] + L-Cysteine [cytosol] + H+ [cytosol] + Phosphate [cytosol]
   Genes: k141_257_9 or k141_483_143 or k141_483_144 or k141_639_12 or (k141_257_10 and k141_257_9 and k141_483_142)

25. D-alanine transport via proton symport (DALAt2r)
   D-Alanine [extracellular space] + H+ [extracellular space] -> D-Alanine [cytosol] + H+ [cytosol]
   Genes: k141_278_42 or k141_790_5

26. Dodecanoate transport via proton symport (DDCAt2pp)
   Dodecanoate (n-C12:0) [periplasm] + H+ [periplasm] -> Dodecanoate (n-C12:0) [cytosol] + H+ [cytosol]

27. Dipeptide transport via ABC system  ala asp (DIPEPabc1)
   Ala L asp L [extracellular space] + ATP [cytosol] + H2O [cytosol] -> ADP [cytosol] + Ala L asp L [cytosol] + H+ [cytosol] + Phosphate [cytosol]
   Genes: k141_638_6 and k141_722_59

28. Dipeptide transport via ABC system  gly glu (DIPEPabc10)
   ATP [cytosol] + Gly glu L [extracellular space] + H2O [cytosol] -> ADP [cytosol] + Gly glu L [cytosol] + H+ [cytosol] + Phosphate [cytosol]
   Genes: k141_638_6 and k141_722_59

29. Dipeptide transport via ABC system  met ala (DIPEPabc12)
   ATP [cytosol] + H2O [cytosol] + Met L ala L C8H16N2O3S [extracellular space] -> ADP [cytosol] + H+ [cytosol] + Met L ala L C8H16N2O3S [cytosol] + Phosphate [cytosol]
   Genes: k141_638_6 and k141_722_59

30. Dipeptide transport via ABC system  gly asp (DIPEPabc13)
   ATP [cytosol] + Gly asp L [extracellular space] + H2O [cytosol] -> ADP [cytosol] + Gly asp L [cytosol] + H+ [cytosol] + Phosphate [cytosol]
   Genes: k141_638_6 and k141_722_59

31. Dipeptide transport via ABC system  gly pro L (DIPEPabc14)
   ATP [cytosol] + Gly pro L C7H12N2O3 [extracellular space] + H2O [cytosol] -> ADP [cytosol] + Gly pro L C7H12N2O3 [cytosol] + H+ [cytosol] + Phosphate [cytosol]
   Genes: k141_638_6 and k141_722_59

32. Dipeptide transport via ABC system  cgly (DIPEPabc15)
   ATP [cytosol] + Cys Gly [extracellular space] + H2O [cytosol] -> ADP [cytosol] + Cys Gly [cytosol] + H+ [cytosol] + Phosphate [cytosol]
   Genes: k141_638_6 and k141_722_59

33. Dipeptide transport via ABC system  ala glu (DIPEPabc3)
   Ala L glu L [extracellular space] + ATP [cytosol] + H2O [cytosol] -> ADP [cytosol] + Ala L glu L [cytosol] + H+ [cytosol] + Phosphate [cytosol]
   Genes: k141_638_6 and k141_722_59

34. Dipeptide transport via ABC system  gly asn (DIPEPabc8)
   ATP [cytosol] + Gly asn L [extracellular space] + H2O [cytosol] -> ADP [cytosol] + Gly asn L [cytosol] + H+ [cytosol] + Phosphate [cytosol]
   Genes: k141_638_6 and k141_722_59

35. 5-Deoxy-D-ribose transport by diffusion (DRIBtex_1)
   5'-deoxyribose [cytosol] -> 5'-deoxyribose [extracellular space]

36. S-methyl-5-thio-D-ribose 1-phosphate transport via diffusion (DRU1Ptex)
   5-Methylthio-5-deoxy-D-ribulose 1-phosphate [cytosol] -> 5-Methylthio-5-deoxy-D-ribulose 1-phosphate [extracellular space]

37. D-serine transport via proton symport (DSERt2)
   H+ [extracellular space] + D-Serine [extracellular space] -> H+ [cytosol] + D-Serine [cytosol]
   Genes: k141_278_42

38. 1-deoxy-d-xyluose transport (DXYLUDtex)
   1-deoxy-D-xylulose [extracellular space] <-> 1-deoxy-D-xylulose [periplasm]

39. Iron (II) transport via ABC system (FE2abc)
   ATP [cytosol] + Fe2+ [extracellular space] + H2O [cytosol] -> ADP [cytosol] + Fe2+ [cytosol] + H+ [cytosol] + Phosphate [cytosol]
   Genes: k141_157_108 or k141_255_4 or k141_2_25 or (k141_255_4 and k141_255_5)

40. Iron (III) transport via ABC system (FE3abc), EC 3.6.3.30
   ATP [cytosol] + Iron (Fe3+) [extracellular space] + H2O [cytosol] -> ADP [cytosol] + Iron (Fe3+) [cytosol] + H+ [cytosol] + Phosphate [cytosol]
   Genes: k141_157_108 or k141_157_109 or k141_157_22 or k141_639_43 or (k141_157_108 and k141_157_109) or (k141_157_109 and k141_157_22) or (k141_157_109 and k141_653_62)

41. Iron  III  dicitrate transport via ABC system (FEDCabc)
   ATP [cytosol] + 2 Citrate [extracellular space] + Iron (Fe3+) [extracellular space] + H2O [cytosol] -> ADP [cytosol] + 2 Citrate [cytosol] + Iron (Fe3+) [cytosol] + H+ [cytosol] + Phosphate [cytosol]
   Genes: k141_157_108 or k141_157_109 or (k141_157_108 and k141_157_109) or (k141_157_108 and k141_157_109 and k141_157_110)

42. Formate transport in via proton symport (FORt2)
   Formate [extracellular space] + H+ [extracellular space] -> Formate [cytosol] + H+ [cytosol]
   Genes: k141_497_15

43. D-fructose transport via PEP:Pyr PTS (FRUpts)
   D-Fructose [extracellular space] + Phosphoenolpyruvate [cytosol] -> D-Fructose 1-phosphate [cytosol] + Pyruvate [cytosol]
   Genes: k141_493_99 or k141_7_62

44. Fumarate reversible transport via symport (FUMt2r)
   Fumarate [extracellular space] + H+ [extracellular space] -> Fumarate [cytosol] + H+ [cytosol]
   Genes: k141_219_25 or k141_251_5

45. D-Galactarate transport (transport mechanism unknown - evidence from biolog data) (GALCT_D_Et)
   D-Galactarate [extracellular space] <-> D-Galactarate [cytosol]

46. Galactitol transport via PEP:Pyr PTS (GALTpts)
   Galactitol [extracellular space] + Phosphoenolpyruvate [cytosol] -> Galactitol 1-phosphate [cytosol] + Pyruvate [cytosol]
   Genes: k141_7_62

47. D galactose transport in via proton symport (GALt2)
   D-Galactose [extracellular space] + H+ [extracellular space] -> D-Galactose [cytosol] + H+ [cytosol]
   Genes: k141_778_12

48. D-glucosamine transport via PEP:Pyr PTS (GAMpts)
   D-Glucosamine [extracellular space] + Phosphoenolpyruvate [cytosol] -> D-Glucosamine 6-phosphate [cytosol] + Pyruvate [cytosol]
   Genes: k141_7_62

49. D-glucose transport via ABC system (GLCabc), EC 3.6.3.17
   ATP [cytosol] + D-Glucose [extracellular space] + H2O [cytosol] -> ADP [cytosol] + D-Glucose [cytosol] + H+ [cytosol] + Phosphate [cytosol]
   Genes: k141_7_37

50. D-glucose transport via PEP:Pyr PTS (GLCpts)
   D-Glucose [extracellular space] + Phosphoenolpyruvate [cytosol] -> D-Glucose 6-phosphate [cytosol] + Pyruvate [cytosol]
   Genes: k141_7_62

51. L-glutamine transport via ABC system (GLNabc), EC 3.6.3.21
   ATP [cytosol] + L-Glutamine [extracellular space] + H2O [cytosol] -> ADP [cytosol] + L-Glutamine [cytosol] + H+ [cytosol] + Phosphate [cytosol]
   Genes: k141_257_9 or k141_483_143 or k141_483_144 or k141_639_12 or k141_722_19 or (k141_280_6 and k141_483_144) or (k141_257_10 and k141_257_8 and k141_278_23) or (k141_257_10 and k141_493_92 and k141_7_79) or (k141_483_142 and k141_483_143 and k141_483_144)

52. L-glutamate transport via ABC system (GLUabc), EC 3.6.3.21
   ATP [cytosol] + L-Glutamate [extracellular space] + H2O [cytosol] -> ADP [cytosol] + L-Glutamate [cytosol] + H+ [cytosol] + Phosphate [cytosol]
   Genes: k141_257_9 or k141_483_143 or k141_483_144 or k141_493_92 or k141_639_12 or (k141_278_23 and k141_483_143)

53. L glutamate transport via proton symport  reversible (GLUt2r)
   L-Glutamate [extracellular space] + H+ [extracellular space] -> L-Glutamate [cytosol] + H+ [cytosol]
   Genes: k141_104_23 or k141_251_5 or k141_779_30

54. Na+/glutamate symport (GLUt4)
   L-Glutamate [extracellular space] + Sodium [extracellular space] -> L-Glutamate [cytosol] + Sodium [cytosol]
   Genes: k141_104_23 or k141_140_46 or k141_251_5 or k141_587_19 or k141_779_30

55. Glycine betaine transport via ABC system (GLYBabc)
   ATP [cytosol] + Glycine betaine [extracellular space] + H2O [cytosol] -> ADP [cytosol] + Glycine betaine [cytosol] + H+ [cytosol] + Phosphate [cytosol]
   Genes: k141_157_74 or k141_639_4 or k141_643_28 or k141_643_70 or (k141_639_4 and k141_643_70)

56. Sn-Glycerol 3-phosphate transport via ABC system (GLYC3Pabc), EC 3.6.3.20
   ATP [cytosol] + Glycerol 3-phosphate [extracellular space] + H2O [cytosol] -> ADP [cytosol] + Glycerol 3-phosphate [cytosol] + H+ [cytosol] + Phosphate [cytosol]
   Genes: k141_7_37

57. Glycine transport via ABC system (GLYabcpp)
   ATP [cytosol] + Glycine [periplasm] + H2O [cytosol] -> ADP [cytosol] + Glycine [cytosol] + H+ [cytosol] + Phosphate [cytosol]
   Genes: (k141_493_97 and k141_639_15) or (k141_493_92 and k141_7_79 and k141_7_80 and k141_7_81)

58. Glutathione transport (GTHRDt2_1)
   ATP [cytosol] + Reduced glutathione [extracellular space] + H2O [cytosol] -> ADP [cytosol] + Reduced glutathione [cytosol] + H+ [cytosol] + Phosphate [cytosol]
   Genes: k141_722_57 or (k141_257_10 and k141_257_9) or (k141_257_10 and k141_278_23) or (k141_722_57 and k141_722_59)

59. H2s transport (diffusion) (H2St1)
   Hydrogen sulfide [cytosol] <-> Hydrogen sulfide [extracellular space]
   Genes: none (spontaneous)

60. Hexadecanoate transport via proton symport (HDCAt2pp)
   H+ [periplasm] + Hexadecanoate (n-C16:0) [periplasm] -> H+ [cytosol] + Hexadecanoate (n-C16:0) [cytosol]

61. Heme transport via ABC system (HEMEti), EC 3.6.3.41
   ATP [cytosol] + H2O [cytosol] + Protoheme [extracellular space] -> ADP [cytosol] + H+ [cytosol] + Protoheme [cytosol] + Phosphate [cytosol]
   Genes: k141_157_22

62. L-histidine transport via ABC system (HISabc), EC 3.6.3.21
   ATP [cytosol] + H2O [cytosol] + L-Histidine [extracellular space] -> ADP [cytosol] + H+ [cytosol] + L-Histidine [cytosol] + Phosphate [cytosol]
   Genes: k141_257_10 or k141_257_9 or k141_278_23 or k141_483_143 or k141_483_144 or k141_639_12

63. Hydroxymethl pyrimidine phosphate ABC transport (HMPPtr)
   4-Amino-5-hydroxymethyl-2-methylpyrimidine [extracellular space] + ATP [cytosol] + H2O [cytosol] -> 4-Amino-5-hydroxymethyl-2-methylpyrimidine [cytosol] + ADP [cytosol] + H+ [cytosol] + Phosphate [cytosol]
   Genes: k141_257_16 or k141_474_9

64. Na+/succinate symporter (HMR_9610)
   Sodium [extracellular space] + Succinate [extracellular space] -> Sodium [cytosol] + Succinate [cytosol]
   Genes: k141_157_113

65. L-isoleucine transport via ABC system (ILEabc)
   ATP [cytosol] + H2O [cytosol] + L-Isoleucine [extracellular space] -> ADP [cytosol] + H+ [cytosol] + L-Isoleucine [cytosol] + Phosphate [cytosol]
   Genes: k141_257_9 or k141_483_143 or k141_483_144 or k141_639_12 or (k141_483_147 and k141_493_97)

66. L isoleucine reversible transport via proton symport (ILEt2r)
   H+ [extracellular space] + L-Isoleucine [extracellular space] -> H+ [cytosol] + L-Isoleucine [cytosol]
   Genes: k141_643_87 or (k141_643_87 and k141_643_88)

67. Myo-Inositol transport (transport mechanism unknown - evidence from biolog data) (INOST_Et)
   Myo-Inositol [extracellular space] <-> Myo-Inositol [cytosol]

68. Inositol transport in via ABC transport (INSTabc)
   ATP [cytosol] + H2O [cytosol] + Myo-Inositol [extracellular space] -> ADP [cytosol] + H+ [cytosol] + Myo-Inositol [cytosol] + Phosphate [cytosol]
   Genes: k141_639_43

69. Lactose transport via ABC system (import) (LCTSabc)
   ATP [cytosol] + H2O [cytosol] + Lactose [extracellular space] -> ADP [cytosol] + H+ [cytosol] + Lactose [cytosol] + Phosphate [cytosol]
   Genes: k141_722_58

70. Cysteate transport via ABC system (LCYSTabc)
   L-Cysteate [extracellular space] + ATP [cytosol] + H2O [cytosol] -> L-Cysteate [cytosol] + ADP [cytosol] + H+ [cytosol] + Phosphate [cytosol]
   Genes: k141_157_73 and k141_157_74

71. L-leucine transport via ABC system (LEUabc)
   ATP [cytosol] + H2O [cytosol] + L-Leucine [extracellular space] -> ADP [cytosol] + H+ [cytosol] + L-Leucine [cytosol] + Phosphate [cytosol]
   Genes: k141_257_9 or k141_483_143 or k141_483_144 or k141_639_12 or (k141_483_147 and k141_493_97)

72. L-leucine transport in via sodium symport (LEUt4rpp)
   L-Leucine [periplasm] + Sodium [periplasm] <-> L-Leucine [cytosol] + Sodium [cytosol]

73. L leucine reversible transport via proton symport (LEUt2r)
   H+ [extracellular space] + L-Leucine [extracellular space] -> H+ [cytosol] + L-Leucine [cytosol]
   Genes: k141_643_87 or k141_779_34 or (k141_643_87 and k141_643_88)

74. L LACt3 (L_LACt3)
   H+ [extracellular space] + L-Lactate [cytosol] -> H+ [cytosol] + L-Lactate [extracellular space]
   Genes: k141_493_84

75. MALTHPabc
   ATP [cytosol] + H2O [cytosol] + Maltoheptaose [extracellular space] -> ADP [cytosol] + H+ [cytosol] + Maltoheptaose [cytosol] + Phosphate [cytosol]
   Genes: k141_7_37

76. Maltose transport via ABC system (MALTabc), EC 3.6.3.19
   ATP [cytosol] + H2O [cytosol] + Maltose [extracellular space] -> ADP [cytosol] + H+ [cytosol] + Maltose [cytosol] + Phosphate [cytosol]
   Genes: k141_7_37

77. Maltose transport via PEP:Pyr PTS (MALTpts)
   Maltose [extracellular space] + Phosphoenolpyruvate [cytosol] -> Maltose 6'-phosphate [cytosol] + Pyruvate [cytosol]
   Genes: k141_7_62

78. Malate HNa lactate antiporter (MALt10)
   2 H+ [extracellular space] + L-Lactate [cytosol] + L-Malate [extracellular space] + Sodium [cytosol] -> 2 H+ [cytosol] + L-Lactate [extracellular space] + L-Malate [cytosol] + Sodium [extracellular space]
   Genes: k141_521_10

79. L malate reversible transport via proton symport (MALt2r)
   H+ [extracellular space] + L-Malate [extracellular space] -> H+ [cytosol] + L-Malate [cytosol]
   Genes: k141_219_25 or k141_251_5 or k141_453_75

80. Namalate symporter (MALt4)
   L-Malate [extracellular space] + Sodium [extracellular space] -> L-Malate [cytosol] + Sodium [cytosol]
   Genes: k141_157_113 or k141_219_25

81. Na+/malate symporter (MALt5)
   L-Malate [extracellular space] + Sodium [extracellular space] -> L-Malate [periplasm] + Sodium [periplasm]
   Genes: k141_219_25

82. MAN1P transport inout via proton symport (MAN1Pt6)
   H+ [extracellular space] + D-Mannose 1-phosphate [extracellular space] <-> H+ [cytosol] + D-Mannose 1-phosphate [cytosol]

83. D-mannose transport via PEP:Pyr PTS (MANpts)
   D-Mannose [extracellular space] + Phosphoenolpyruvate [cytosol] -> D-Mannose 6-phosphate [cytosol] + Pyruvate [cytosol]
   Genes: k141_7_62

84. D-methionine transport via ABC system (METDabc)
   ATP [cytosol] + H2O [cytosol] + D-Methionine [extracellular space] -> ADP [cytosol] + H+ [cytosol] + D-Methionine [cytosol] + Phosphate [cytosol]
   Genes: (k141_257_9 and k141_483_143) or (k141_643_27 and k141_643_28) or (k141_643_27 and k141_643_28 and k141_779_36) or (k141_643_27 and k141_643_28 and k141_779_35 and k141_779_36)

85. L-Methionine S-oxide transport via ABC system (METSOX1abc)
   ATP [cytosol] + H2O [cytosol] + L-Methionine Sulfoxide [extracellular space] -> ADP [cytosol] + H+ [cytosol] + L-Methionine Sulfoxide [cytosol] + Phosphate [cytosol]
   Genes: k141_643_28 and k141_779_36

86. L-Methionine R-oxide transport via ABC system (METSOX2abc)
   ATP [cytosol] + H2O [cytosol] + L-methionine-R-sulfoxide [extracellular space] -> ADP [cytosol] + H+ [cytosol] + L-methionine-R-sulfoxide [cytosol] + Phosphate [cytosol]
   Genes: k141_643_28 and k141_779_36

87. L methionine R oxide transport via ABC system (METSRabc)
   ATP [cytosol] + H2O [cytosol] + L methionine R oxide [extracellular space] -> ADP [cytosol] + H+ [cytosol] + L methionine R oxide [cytosol] + Phosphate [cytosol]
   Genes: (k141_257_9 and k141_483_143) or (k141_643_27 and k141_643_28 and k141_779_36)

88. L methionine S oxide transport via ABC system (METSabc)
   ATP [cytosol] + H2O [cytosol] + L Methionine S oxide [extracellular space] -> ADP [cytosol] + H+ [cytosol] + L Methionine S oxide [cytosol] + Phosphate [cytosol]
   Genes: (k141_257_9 and k141_483_143) or (k141_643_27 and k141_643_28 and k141_779_36)

89. L-methionine transport via ABC system (METabc)
   ATP [cytosol] + H2O [cytosol] + L-Methionine [extracellular space] -> ADP [cytosol] + H+ [cytosol] + L-Methionine [cytosol] + Phosphate [cytosol]
   Genes: k141_257_9 or k141_483_143 or k141_483_144 or k141_639_12 or (k141_257_9 and k141_483_143) or (k141_521_11 and k141_643_28) or (k141_643_27 and k141_643_28) or (k141_643_28 and k141_779_14) or (k141_643_27 and k141_643_28 and k141_779_36)

90. Na+/fumarate symporter (MFUMt8)
   Fumarate [extracellular space] + Sodium [extracellular space] -> Fumarate [cytosol] + Sodium [cytosol]
   Genes: k141_157_113

91. Magnesium transport in/out via permease (no H+) (MGt5)
   Magnesium [cytosol] <-> Magnesium [extracellular space]
   Genes: k141_278_64 or k141_7_12

92. D-Mannitol 1-phosphate transport (transport mechanism unknown - evidence from biolog data) (MNL1P_Et)
   D-Mannitol 1-phosphate [extracellular space] <-> D-Mannitol 1-phosphate [cytosol]

93. Mannitol transport via PEP:Pyr PTS (MNLpts)
   D-Mannitol [extracellular space] + Phosphoenolpyruvate [cytosol] -> D-Mannitol 1-phosphate [cytosol] + Pyruvate [cytosol]
   Genes: k141_493_99 or k141_7_62

94. Manganese transport via ABC system (MNabc), EC 3.6.3.35
   ATP [cytosol] + H2O [cytosol] + Manganese [extracellular space] -> ADP [cytosol] + H+ [cytosol] + Manganese [cytosol] + Phosphate [cytosol]
   Genes: k141_157_108 or k141_257_21 or k141_474_9 or k141_493_73 or k141_521_20

95. Molybdate transport via ABC system (MOBDabc), EC 3.6.3.29
   ATP [cytosol] + H2O [cytosol] + Molybdate [extracellular space] -> ADP [cytosol] + H+ [cytosol] + Molybdate [cytosol] + Phosphate [cytosol]
   Genes: k141_278_75 or k141_278_76 or k141_483_147 or (k141_140_41 and k141_278_75) or (k141_140_41 and k141_483_147) or (k141_140_41 and k141_278_75 and k141_278_76) or (k141_140_41 and k141_278_76 and k141_483_147)

96. Methanesulfonate transport via ABC system (MSO3abc)
   ATP [cytosol] + H2O [cytosol] + Methanesulfonate [extracellular space] -> ADP [cytosol] + H+ [cytosol] + Methanesulfonate [cytosol] + Phosphate [cytosol]
   Genes: k141_157_73 and k141_157_74

97. Potassium/sodium symport system (periplasm) (NAKt2pp)
   Potassium [periplasm] + Sodium [periplasm] -> Potassium [cytosol] + Sodium [cytosol]
   Genes: k141_669_9

98. Potassium transport via uniport (facilitated diffusion) (Kt1)
   Potassium [extracellular space] <-> Potassium [cytosol]
   Genes: k141_7_67

99. Ammonium transport out via K+ antiport (NH4t4)
   Potassium [cytosol] + Ammonium [extracellular space] -> Potassium [extracellular space] + Ammonium [cytosol]
   Genes: k141_643_90

100. Cadminum transport out via antiport (CD2t4)
   Cadmium [cytosol] + H+ [extracellular space] + Potassium [extracellular space] -> Cadmium [extracellular space] + H+ [cytosol] + Potassium [cytosol]
   Genes: k141_140_29

101. Zinc transport out via antiport (ZN2t4)
   H+ [extracellular space] + Potassium [extracellular space] + Zinc [cytosol] -> H+ [cytosol] + Potassium [cytosol] + Zinc [extracellular space]
   Genes: k141_140_29

102. Zinc transport via ABC system (ZNabc), EC 3.6.3.5
   ATP [cytosol] + H2O [cytosol] + Zinc [extracellular space] -> ADP [cytosol] + H+ [cytosol] + Phosphate [cytosol] + Zinc [cytosol]
   Genes: k141_521_20 or k141_587_9 or k141_7_7

103. Sodium proton antiporter (H:NA is 2) (NAt3_2)
   2 H+ [extracellular space] + Sodium [cytosol] -> 2 H+ [cytosol] + Sodium [extracellular space]
   Genes: k141_521_10

104. Ammonia ireversible transport (periplasm) (NH4tpp_1)
   H+ [periplasm] + Ammonium [periplasm] -> H+ [cytosol] + Ammonium [cytosol]
   Genes: k141_643_90

105. Nickel transport via ABC system (NIabc), EC 3.6.3.24
   ATP [cytosol] + H2O [cytosol] + Nickel [extracellular space] -> ADP [cytosol] + H+ [cytosol] + Nickel [cytosol] + Phosphate [cytosol]
   Genes: k141_643_27

106. Octadecanoate transport via proton symport (OCDCAt2pp)
   H+ [periplasm] + Octadecanoate (n-C18:0) [periplasm] -> H+ [cytosol] + Octadecanoate (n-C18:0) [cytosol]

107. Octadecenoate transport via proton symport (OCDCEAt2pp)
   H+ [periplasm] + Octadecenoate (n-C18:1) [periplasm] -> H+ [cytosol] + Octadecenoate (n-C18:1) [cytosol]

108. Phosphate transport via ABC system (PIabc), EC 3.6.3.27
   ATP [cytosol] + H2O [cytosol] + Phosphate [extracellular space] -> ADP [cytosol] + H+ [cytosol] + 2 Phosphate [cytosol]
   Genes: k141_587_14 or k141_587_15 or k141_587_16 or k141_587_17 or (k141_587_15 and k141_587_17) or (k141_587_14 and k141_587_15 and k141_587_17) or (k141_587_15 and k141_587_16 and k141_587_17) or (k141_587_14 and k141_587_15 and k141_587_16 and k141_587_17)

109. Propanoyl phosphate transport (transport mechanism unknown - evidence from biolog data) (PPAP_Et)
   Propanoyl phosphate [extracellular space] <-> Propanoyl phosphate [cytosol]

110. Diphosphate transport in via ABC system (PPIabc)
   ATP [cytosol] + H2O [cytosol] + Diphosphate [extracellular space] -> ADP [cytosol] + H+ [cytosol] + Phosphate [cytosol] + Diphosphate [cytosol]
   Genes: k141_587_15 and k141_587_17

111. Tripeptide Opp3 transport (PROHISGLUtr)
   ATP [cytosol] + H2O [cytosol] + Proline-histidine-glutamine tripeptide [extracellular space] -> ADP [cytosol] + H+ [cytosol] + Phosphate [cytosol] + Proline-histidine-glutamine tripeptide [cytosol]
   Genes: k141_638_6 and k141_638_7

112. L-proline transport via ABC system (PROabc)
   ATP [cytosol] + H2O [cytosol] + L-Proline [extracellular space] -> ADP [cytosol] + H+ [cytosol] + Phosphate [cytosol] + L-Proline [cytosol]
   Genes: k141_157_22 or k141_257_9 or k141_483_143 or k141_483_144 or k141_639_12 or k141_639_4 or k141_643_28

113. Putrescine transport via ABC system (PTRCabc), EC 3.6.3.31
   ATP [cytosol] + H2O [cytosol] + Putrescine [extracellular space] -> ADP [cytosol] + H+ [cytosol] + Phosphate [cytosol] + Putrescine [cytosol]
   Genes: k141_120_10 or k141_120_26 or k141_157_74 or k141_483_147 or k141_639_43 or (k141_257_21 and k141_639_44) or (k141_278_76 and k141_639_43) or (k141_639_43 and k141_639_44)

114. Riboflavin transport in via proton symport (RIBFLVt2)
   H+ [extracellular space] + Riboflavin C17H20N4O6 [extracellular space] -> H+ [cytosol] + Riboflavin C17H20N4O6 [cytosol]
   Genes: k141_639_12

115. L-Rhamnose transport (transport mechanism unknown - evidence from biolog data) (RMN_Et)
   L-Rhamnose [extracellular space] <-> L-Rhamnose [cytosol]

116. L-rhamnose transport (ATP-dependent) (RMNabc)
   ATP [cytosol] + H2O [cytosol] + L-Rhamnose [extracellular space] -> ADP [cytosol] + H+ [cytosol] + Phosphate [cytosol] + L-Rhamnose [cytosol]
   Genes: k141_638_5 and k141_638_6 and k141_638_7

117. Tripeptide transport (SERGLUGLNtr)
   ATP [cytosol] + H2O [cytosol] + Serine-glutamine-glycine tripeptide [extracellular space] -> ADP [cytosol] + H+ [cytosol] + Phosphate [cytosol] + Serine-glutamine-glycine tripeptide [cytosol]
   Genes: k141_638_6 and k141_638_7

118. L-serine transport via ABC system (periplasm) (SERabcpp)
   ATP [cytosol] + H2O [cytosol] + L-Serine [periplasm] -> ADP [cytosol] + H+ [cytosol] + Phosphate [cytosol] + L-Serine [cytosol]
   Genes: k141_493_97 and k141_639_15

119. Siderophore Mediated Iron Acquisition: Staphyloferrin A transport via ABC (SMIA1abc)
   ATP [cytosol] + H2O [cytosol] + Iron bound extracellular staphyloferrin B [extracellular space] -> ADP [cytosol] + Fe2+ [cytosol] + H+ [cytosol] + Phosphate [cytosol] + Staphyloferrin B [cytosol]
   Genes: k141_157_108

120. STFRNBt
   Staphyloferrin B [cytosol] -> Staphyloferrin B [extracellular space]

121. Siderophore Mediated Iron Acquisition: Staphyloferrin B transport via ABC (SMIA2abc)
   ATP [cytosol] + H2O [cytosol] + Iron bound extracellular staphyloferrin A [extracellular space] -> ADP [cytosol] + Fe2+ [cytosol] + H+ [cytosol] + Phosphate [cytosol] + Staphyloferrin A [cytosol]
   Genes: k141_157_108

122. Siderophore Mediated Iron Acquisition: Staphyloferrin A export (SMIA1Eabc)
   ATP [cytosol] + H2O [cytosol] + Staphyloferrin A [cytosol] -> ADP [cytosol] + H+ [cytosol] + Phosphate [cytosol] + Staphyloferrin A [extracellular space]
   Genes: k141_157_108

123. Sulfate transport in via proton symport (SO4t2)
   H+ [extracellular space] + Sulfate [extracellular space] -> H+ [cytosol] + Sulfate [cytosol]
   Genes: k141_493_29

124. Spermidine transport via ABC system (SPMDabc), EC 3.6.3.31
   ATP [cytosol] + H2O [cytosol] + Spermidine [extracellular space] -> ADP [cytosol] + H+ [cytosol] + Phosphate [cytosol] + Spermidine [cytosol]
   Genes: k141_639_43 or (k141_257_21 and k141_639_44) or (k141_278_76 and k141_639_43) or (k141_639_43 and k141_639_44)

125. Sucrose ABC transporter (periplasm) (SUCRabcpp_syn)
   ATP [cytosol] + H2O [cytosol] + Sucrose [periplasm] -> ADP [cytosol] + H+ [cytosol] + Phosphate [cytosol] + Sucrose [cytosol]
   Genes: k141_639_43

126. Sucrose transport via PEP:Pyr PTS (SUCpts)
   Phosphoenolpyruvate [cytosol] + Sucrose [extracellular space] -> Pyruvate [cytosol] + Sucrose 6-phosphate [cytosol]
   Genes: k141_7_62

127. Sulfate transport via ABC system (SULabc), EC 3.6.3.25
   ATP [cytosol] + H2O [cytosol] + Sulfate [extracellular space] -> ADP [cytosol] + H+ [cytosol] + Phosphate [cytosol] + Sulfate [cytosol]
   Genes: k141_120_10 or k141_493_29 or k141_639_43 or (k141_140_41 and k141_278_75) or (k141_140_41 and k141_483_147) or (k141_278_75 and k141_278_76) or (k141_140_41 and k141_278_75 and k141_278_76) or (k141_140_41 and k141_278_76 and k141_483_147)

128. Sulfur diffusion (St)
   Sulfur [extracellular space] <-> Sulfur [cytosol]
   Genes: none (spontaneous)

129. D-tartrate transport (transport mechanism unknown - evidence from biolog data) (TARTR_D_Et)
   D-tartrate [extracellular space] <-> D-tartrate [cytosol]

130. Taurine transport via ABC system (TAURabc), EC 3.6.3.36
   ATP [cytosol] + H2O [cytosol] + Taurine [extracellular space] -> ADP [cytosol] + H+ [cytosol] + Phosphate [cytosol] + Taurine [cytosol]
   Genes: k141_157_74 or (k141_120_10 and k141_120_11) or (k141_157_73 and k141_157_74) or (k141_120_10 and k141_120_11 and k141_157_75)

131. Thiamine transport via ABC system (THMabc)
   ATP [cytosol] + H2O [cytosol] + Thiamin [extracellular space] -> ADP [cytosol] + H+ [cytosol] + Phosphate [cytosol] + Thiamin [cytosol]
   Genes: k141_257_16 or k141_474_9

132. Alpha,alpha'-Trehalose 6-phosphate transport (transport mechanism unknown - evidence from biolog data) (TRE6P_Et)
   Alpha,alpha'-Trehalose 6-phosphate [extracellular space] <-> Alpha,alpha'-Trehalose 6-phosphate [cytosol]

133. Trehalose  transport via ABC system (TREabc)
   ATP [cytosol] + H2O [cytosol] + Trehalose [extracellular space] -> ADP [cytosol] + H+ [cytosol] + Phosphate [cytosol] + Trehalose [cytosol]
   Genes: k141_7_37

134. Trehalose transport via PEP:Pyr PTS (TREpts), EC 2.7.1.69
   Phosphoenolpyruvate [cytosol] + Trehalose [extracellular space] -> Pyruvate [cytosol] + Alpha,alpha'-Trehalose 6-phosphate [cytosol]
   Genes: k141_7_62

135. Thiosulfate transport via ABC system (TSULabc), EC 3.6.3.25
   ATP [cytosol] + H2O [cytosol] + Thiosulfate [extracellular space] -> ADP [cytosol] + H+ [cytosol] + Phosphate [cytosol] + Thiosulfate [cytosol]
   Genes: (k141_140_41 and k141_278_75) or (k141_140_41 and k141_483_147) or (k141_278_75 and k141_278_76) or (k141_140_41 and k141_278_75 and k141_278_76) or (k141_140_41 and k141_278_76 and k141_483_147)

136. Tetradecanoate transport via proton symport (TTDCAt2pp)
   H+ [periplasm] + Tetradecanoate (n-C14:0) [periplasm] -> H+ [cytosol] + Tetradecanoate (n-C14:0) [cytosol]

137. Trithionate transport (TTONtex)
   Trithionate [extracellular space] -> Trithionate [periplasm]

138. Urate permease (URATEt_1)
   H+ [extracellular space] + Urate [extracellular space] -> H+ [cytosol] + Urate [cytosol]
   Genes: k141_493_103

139. Uracil transport in via proton symport (URAt2)
   H+ [extracellular space] + Uracil [extracellular space] -> H+ [cytosol] + Uracil [cytosol]
   Genes: k141_493_103

140. L-valine transport via ABC system (VALabc)
   ATP [cytosol] + H2O [cytosol] + L-Valine [extracellular space] -> ADP [cytosol] + H+ [cytosol] + Phosphate [cytosol] + L-Valine [cytosol]
   Genes: k141_257_9 or k141_483_143 or k141_483_144 or k141_639_12 or (k141_483_147 and k141_493_97)

141. L valine reversible transport via proton symport (VALt2r)
   H+ [extracellular space] + L-Valine [extracellular space] -> H+ [cytosol] + L-Valine [cytosol]
   Genes: k141_643_87 or k141_779_34 or (k141_643_87 and k141_643_88)

142. Xanthine transport in via proton symport (XANt2)
   H+ [extracellular space] + Xanthine [extracellular space] -> H+ [cytosol] + Xanthine [cytosol]
   Genes: k141_493_103

143. D-xylose transport via ABC system (XYLabc)
   ATP [cytosol] + H2O [cytosol] + D-Xylose [extracellular space] -> ADP [cytosol] + H+ [cytosol] + Phosphate [cytosol] + D-Xylose [cytosol]
   Genes: k141_2_9 or (k141_638_6 and k141_638_7)

144. D-xylose transport in via proton symport (XYLt2)
   H+ [extracellular space] + D-Xylose [extracellular space] -> H+ [cytosol] + D-Xylose [cytosol]
   Genes: k141_778_12

145. Facilitated diffusion (r0963)
   Folate [extracellular space] -> Folate [cytosol]
   Genes: k141_639_12

146. Acetoin transport via ABC system (ACTNabc)
   R Acetoin [extracellular space] + ATP [cytosol] + H2O [cytosol] -> R Acetoin [cytosol] + ADP [cytosol] + H+ [cytosol] + Phosphate [cytosol]
   Genes: k141_493_77 or (k141_257_21 and k141_493_76 and k141_493_77)

147. Acetoin efflux  via ABC system (ACTNabc1)
   R Acetoin [cytosol] + ATP [cytosol] + H2O [cytosol] -> R Acetoin [extracellular space] + ADP [cytosol] + H+ [cytosol] + Phosphate [cytosol]
   Genes: k141_257_21 and k141_493_76 and k141_493_77

148. Choline transport via ABC system (CHLabc)
   ATP [cytosol] + Choline [extracellular space] + H2O [cytosol] -> ADP [cytosol] + Choline [cytosol] + H+ [cytosol] + Phosphate [cytosol]
   Genes: k141_157_74 or k141_639_4 or k141_643_28 or k141_643_70 or (k141_639_4 and k141_643_70)

149. T00114b (CHLabc_rev)
   ATP [cytosol] + Choline [cytosol] + H2O [cytosol] -> ADP [cytosol] + Choline [extracellular space] + H+ [cytosol] + Phosphate [cytosol]
   Genes: k141_643_28

150. Copper transport via ABC system (Cuabc), EC 3.6.3.4
   ATP [cytosol] + Copper [extracellular space] + H2O [cytosol] -> ADP [cytosol] + Copper [cytosol] + H+ [cytosol] + Phosphate [cytosol]
   Genes: k141_79_8

151. Copper export via ATPase (Cut1), EC 3.6.3.4
   ATP [cytosol] + Copper [cytosol] + H2O [cytosol] -> ADP [cytosol] + Copper [extracellular space] + H+ [cytosol] + Phosphate [cytosol]
   Genes: k141_79_8

152. Nitrite transport in via proton symport, reversible (NO2t2r)
   H+ [extracellular space] + Nitrite [extracellular space] -> H+ [cytosol] + Nitrite [cytosol]
   Genes: k141_497_15

153. Nitrite transport out via proton antiport (NO2t3)
   H+ [extracellular space] + Nitrite [cytosol] -> H+ [cytosol] + Nitrite [extracellular space]
   Genes: k141_497_15

154. D-ribose transport via ABC system (RIBabc), EC 3.6.3.17
   ATP [cytosol] + H2O [cytosol] + D-Ribose [extracellular space] -> ADP [cytosol] + H+ [cytosol] + Phosphate [cytosol] + D-Ribose [cytosol]
   Genes: k141_2_9 or k141_325_12 or k141_7_37

155. D ribose transport out via ABC system (RIBabc1)
   ATP [cytosol] + H2O [cytosol] + D-Ribose [cytosol] -> ADP [cytosol] + H+ [cytosol] + Phosphate [cytosol] + D-Ribose [extracellular space]
   Genes: k141_2_9